Lactobacillus delbrueckii subsp. jakobsenii ZN7a-9 = DSM 26046 (Tjmoutinho/Lactobacillus): Glycolysis / Gluconeogenesis
Organism: Lactobacillus delbrueckii subsp. jakobsenii
18 reactions and 25 genes.
The model file names no subsystems; reactions are grouped by the subsystem or pathway that their identifiers have in BiGG, VMH, KEGG or MetaCyc, so a group may be only a fragment of its pathway.

reaction | equation | compartment | EC | gene rule | PMID
rxn00247_c: ATP:oxaloacetate carboxy-lyase (transphosphorylating;phosphoenolpyruvate-forming) | ATP + Oxaloacetate -> ADP + CO2 + Phosphoenolpyruvate | cytosol | 4.1.1.49 | 1217420_._6_._peg_._1075 or 1217420_._6_._peg_._1076 | -
rxn00519_c: ITP:oxaloacetate carboxy-lyase (adding ITP; phosphoenolpyruvate-forming) | Oxaloacetate + ITP <-> CO2 + Phosphoenolpyruvate + IDP | cytosol | 4.1.1.32 | 1217420_._6_._peg_._1085 | -
rxn00148_c: ATP:pyruvate 2-O-phosphotransferase | ATP + Pyruvate <-> ADP + Phosphoenolpyruvate + H+ | cytosol | 2.7.1.40 | 1217420_._6_._peg_._1108 | -
rxn00459_c: 2-phospho-D-glycerate hydro-lyase (phosphoenolpyruvate-forming) | 2-Phospho-D-glycerate <-> H2O + Phosphoenolpyruvate | cytosol | 4.2.1.11 | 1217420_._6_._peg_._1474 | -
rxn03482_c: Salicin 6-phosphate glucohydrolase | H2O + Salicin-6P -> beta-D-Glucose 6-phosphate + Saligenin | cytosol | 3.2.1.86 | (1217420_._6_._peg_._1424 or 1217420_._6_._peg_._623) or (1217420_._6_._peg_._1424 or 1217420_._6_._peg_._623) | -
rxn02380_c: beta-D-Glucose 6-phosphate ketol-isomerase | beta-D-Glucose 6-phosphate <-> D-fructose-6-phosphate | cytosol | 5.3.1.9 | 1217420_._6_._peg_._968 | -
rxn01169_c: ATP:beta-D-glucose 6-phosphotransferase | ATP + beta-D-Glucose <-> ADP + H+ + beta-D-Glucose 6-phosphate | cytosol | 2.7.1.1, 2.7.1.2 | 1217420_._6_._peg_._485 | -
rxn01977_c: alpha-D-Glucose 6-phosphate ketol-isomerase | D-glucose-6-phosphate <-> beta-D-Glucose 6-phosphate | cytosol | 5.1.3.15, 5.3.1.9 | 1217420_._6_._peg_._968 | -
rxn00781_c: D-Glyceraldehyde-3-phosphate:NAD+ oxidoreductase(phosphorylating) | NAD + Phosphate + Glyceraldehyde3-phosphate <-> NADH + H+ + 1,3-Bisphospho-D-glycerate | cytosol | 1.2.1.12, 1.2.1.59 | 1217420_._6_._peg_._918 | -
rxn01100_c: ATP:3-phospho-D-glycerate 1-phosphotransferase | ATP + 3-Phosphoglycerate <-> ADP + 1,3-Bisphospho-D-glycerate | cytosol | 2.7.2.3 | 1217420_._6_._peg_._919 | -
rxn01216_c: 3-phospho-D-glycerate 1,2-phosphomutase | H+ + 1,3-Bisphospho-D-glycerate <-> DPG | cytosol | 5.4.2.1, 5.4.2.4 | 1217420_._6_._peg_._14 or 1217420_._6_._peg_._180 or 1217420_._6_._peg_._1864 | -
rxn00305_c: GTP:oxaloacetate carboxy-lyase (adding GTP;phosphoenolpyruvate-forming) | Oxaloacetate + GTP -> CO2 + GDP + Phosphoenolpyruvate | cytosol | 4.1.1.32 | 1217420_._6_._peg_._1085 | -
rxn00499_c: (S)-Lactate:NAD+ oxidoreductase | NAD + L-Lactate <-> NADH + Pyruvate + H+ | cytosol | 1.1.1.27 | (1217420_._6_._peg_._455 or 1217420_._6_._peg_._486) or (1217420_._6_._peg_._455 or 1217420_._6_._peg_._486) | -
rxn00747_c: D-glyceraldehyde-3-phosphate aldose-ketose-isomerase | Glyceraldehyde3-phosphate <-> Glycerone-phosphate | cytosol | 5.3.1.1 | 1217420_._6_._peg_._920 | -
rxn03481_c: Arbutin 6-phosphate glucohydrolase | H2O + Arbutin-6P -> Quinol + beta-D-Glucose 6-phosphate | cytosol | 3.2.1.86 | (1217420_._6_._peg_._1424 or 1217420_._6_._peg_._623) or (1217420_._6_._peg_._1424 or 1217420_._6_._peg_._623) | -
rxn01106_c: 2-Phospho-D-glycerate 2,3-phosphomutase | 2-Phospho-D-glycerate <-> 3-Phosphoglycerate | cytosol | 5.4.2.1, 5.4.2.11, 5.4.2.12 | 1217420_._6_._peg_._109 or 1217420_._6_._peg_._110 or 1217420_._6_._peg_._1838 or 1217420_._6_._peg_._584 | -
rxn00543_c: Ethanol:NAD+ oxidoreductase | NAD + Ethanol <-> NADH + H+ + Acetaldehyde | cytosol | 1.1.1.1, 1.1.1.71 | (1217420_._6_._peg_._1182 or 1217420_._6_._peg_._1278 or 1217420_._6_._peg_._1815) or (1217420_._6_._peg_._1182 or 1217420_._6_._peg_._1278 or 1217420_._6_._peg_._1815) | -
rxn00704_c: alpha-D-Glucose 1-phosphate 1,6-phosphomutase | Glucose-1-phosphate <-> D-glucose-6-phosphate | cytosol | 5.4.2.2, 5.4.2.5 | 1217420_._6_._peg_._546 | -

Genes: 1217420_._6_._peg_._1075, 1217420_._6_._peg_._1076, 1217420_._6_._peg_._1085, 1217420_._6_._peg_._1108, 1217420_._6_._peg_._1424, 1217420_._6_._peg_._623, 1217420_._6_._peg_._918, 1217420_._6_._peg_._968, 1217420_._6_._peg_._455, 1217420_._6_._peg_._486, 1217420_._6_._peg_._920, 1217420_._6_._peg_._485, 1217420_._6_._peg_._919, 1217420_._6_._peg_._109, 1217420_._6_._peg_._110, 1217420_._6_._peg_._1838, 1217420_._6_._peg_._584, 1217420_._6_._peg_._1182, 1217420_._6_._peg_._1278, 1217420_._6_._peg_._1815, 1217420_._6_._peg_._1474, 1217420_._6_._peg_._14, 1217420_._6_._peg_._180, 1217420_._6_._peg_._1864, 1217420_._6_._peg_._546